Microbial metabolism in diverse environments - Halalkalibacterium halodurans (part 2 of 2)
KEGG pathway bha01120
Organism: Halalkalibacterium halodurans (Prokaryotes > Bacteria > Bacilli > Halalkalibacterium)
The steps and any description are KEGG's general ones. This genome's genes are matched to them by orthology.

## Further reactions
* Pyruvate <=> Acetyl-CoA. Pyruvate + CoA + NAD+ <=> Acetyl-CoA + CO2 + NADH + H+ (R00209, EC 1.2.1.104). Catalysed by pyruvate dehydrogenase E1 component subunit alpha: pdhA (BH2655); pyruvate dehydrogenase E1 component subunit beta: pdhB (BH2654); dihydrolipoyl dehydrogenase: BH0216, BH0779, acoL (BH1825), pdhD (BH2652), BH2764; pyruvate dehydrogenase E2 component (dihydrolipoyllysine-residue acetyltransferase): BH0778, acoC (BH1824), pdhC (BH2653).
* Succinate semialdehyde <=> Succinate. Succinate semialdehyde + NAD+ + H2O <=> Succinate + NADH + H+ (R00713, EC 1.2.1.16). Catalysed by succinate-semialdehyde dehydrogenase / glutarate-semialdehyde dehydrogenase: BH0995, gabD.
* Succinate semialdehyde <=> Succinate. Succinate semialdehyde + NADP+ + H2O <=> Succinate + NADPH + H+ (R00714, EC 1.2.1.16, 1.2.1.79). Catalysed by succinate-semialdehyde dehydrogenase / glutarate-semialdehyde dehydrogenase: BH0995, gabD.
* (S)-3-Hydroxybutanoyl-CoA <=> Acetoacetyl-CoA. (S)-3-Hydroxybutanoyl-CoA + NADP+ <=> Acetoacetyl-CoA + NADPH + H+ (R01976, EC 1.1.1.157). Catalysed by 3-hydroxybutyryl-CoA dehydrogenase: hbd, BH1995, mmgB.
* L-Glutamate <=> L-Glutamine. 2 L-Glutamate + NADP+ <=> L-Glutamine + 2-Oxoglutarate + NADPH + H+ (R00114, EC 1.4.1.13). Catalysed by glutamate synthase (NADPH) large chain: gltA; glutamate synthase (NADPH) small chain: gltB.
* L-Glutamate <=> 2-Oxoglutarate. L-Glutamate + NAD+ + H2O <=> 2-Oxoglutarate + Ammonia + NADH + H+ (R00243, EC 1.4.1.2, 1.4.1.3). Catalysed by glutamate dehydrogenase: BH1622, BH2718, BH3942; glutamate dehydrogenase (NAD(P)+): BH0824.
* 2-Oxoglutarate <=> Succinyl-CoA. 2-Oxoglutarate + CoA + NAD+ <=> Succinyl-CoA + CO2 + NADH + H+ (R08549, EC 1.2.1.105). Catalysed by 2-oxoglutarate dehydrogenase E1 component: BH2206; dihydrolipoyl dehydrogenase: BH0216, BH0779, acoL, pdhD, BH2764; 2-oxoglutarate dehydrogenase E2 component (dihydrolipoamide succinyltransferase): BH2205.
* 4-Aminobutanoate <=> Succinate semialdehyde. 4-Aminobutanoate + 2-Oxoglutarate <=> Succinate semialdehyde + L-Glutamate (R01648, EC 2.6.1.19). Catalysed by 4-aminobutyrate aminotransferase / (S)-3-amino-2-methylpropionate transaminase / 5-aminovalerate transaminase: BH0991.
* L-Glutamyl-tRNA(Glu) <=> (S)-4-Amino-5-oxopentanoate. L-Glutamyl-tRNA(Glu) + NADPH + H+ <=> (S)-4-Amino-5-oxopentanoate + tRNA(Glu) + NADP+ (R04109, EC 1.2.1.70). Catalysed by glutamyl-tRNA reductase: hemA (BH3048).
* (S)-4-Amino-5-oxopentanoate <=> 5-Aminolevulinate. 5-Aminolevulinate <=> (S)-4-Amino-5-oxopentanoate (R02272, EC 5.4.3.8). Catalysed by glutamate-1-semialdehyde 2,1-aminomutase: gsaB (BH0943), BH2941, hemL (BH3043).
* 5-Aminolevulinate <=> Porphobilinogen. 2 5-Aminolevulinate <=> Porphobilinogen + 2 H2O (R00036, EC 4.2.1.24). Catalysed by porphobilinogen synthase: hemB (BH3044).
* Porphobilinogen <=> Hydroxymethylbilane. 4 Porphobilinogen + H2O <=> Hydroxymethylbilane + 4 Ammonia (R00084, EC 2.5.1.61). Catalysed by hydroxymethylbilane synthase: hemC (BH3046).
* Hydroxymethylbilane <=> Uroporphyrinogen III. Hydroxymethylbilane <=> Uroporphyrinogen III + H2O (R03165, EC 4.2.1.75). Catalysed by uroporphyrinogen-III synthase: BH2162, hemD (BH3045); uroporphyrinogen III methyltransferase / synthase: BH1495.
* Uroporphyrinogen III <=> Precorrin 2. 2 S-Adenosyl-L-methionine + Uroporphyrinogen III <=> 2 S-Adenosyl-L-homocysteine + Precorrin 2 (R03194, EC 2.1.1.107). Catalysed by uroporphyrinogen III methyltransferase / synthase: BH1495.
* Isocitrate <=> Glyoxylate. Isocitrate <=> Succinate + Glyoxylate (R00479, EC 4.1.3.1). Catalysed by isocitrate/methylisocitrate lyase: BH2677.
* 3-Phospho-D-glycerate <=> 3-Phosphonooxypyruvate. 3-Phospho-D-glycerate + NAD+ <=> 3-Phosphonooxypyruvate + NADH + H+ (R01513, EC 1.1.1.95). Catalysed by D-3-phosphoglycerate dehydrogenase / 2-oxoglutarate reductase: BH1602.
* D-Glyceraldehyde 3-phosphate <=> 3-Phospho-D-glycerate. D-Glyceraldehyde 3-phosphate + NADP+ + H2O <=> 3-Phospho-D-glycerate + NADPH + H+ (R01058, EC 1.2.1.9). Catalysed by glyceraldehyde-3-phosphate dehydrogenase (NADP+): gapN (BH2237).
* Glycerone phosphate <=> Methylglyoxal. Glycerone phosphate <=> Methylglyoxal + Orthophosphate (R01016, EC 4.2.3.3). Catalysed by methylglyoxal synthase: mgsA (BH1681).
* D-Ribose 5-phosphate <=> 5-Phospho-alpha-D-ribose 1-diphosphate. ATP + D-Ribose 5-phosphate <=> AMP + 5-Phospho-alpha-D-ribose 1-diphosphate (R01049, EC 2.7.6.1). Catalysed by ribose-phosphate pyrophosphokinase: prs (BH0066).
* D-Lysine <=> 6-Amino-2-oxohexanoate. D-Lysine + 2-Oxo acid <=> 6-Amino-2-oxohexanoate + D-Amino acid (R02851, EC 2.6.1.21). Catalysed by D-alanine transaminase: BH2811.
* L-Serine <=> O-Acetyl-L-serine. L-Serine + Acetyl-CoA <=> O-Acetyl-L-serine + CoA (R00586, EC 2.3.1.30). Catalysed by serine O-acetyltransferase: cysE (BH0110).
* Hydrogen sulfide + O-Acetyl-L-serine <=> Acetate + L-Cysteine. O-Acetyl-L-serine + Hydrogen sulfide <=> L-Cysteine + Acetate (R00897, EC 2.5.1.47). Catalysed by cysteine synthase: cysK (BH0088), BH3271.
* L-Serine <=> 5,10-Methylenetetrahydromethanopterin. L-Serine + 5,6,7,8-Tetrahydromethanopterin <=> 5,10-Methylenetetrahydromethanopterin + Glycine + H2O (R09099, EC 2.1.2.1). Catalysed by glycine hydroxymethyltransferase: glyA.
* 2-Phospho-D-glycerate <=> 3-Phospho-D-glycerate (R01518, EC 5.4.2.11, 5.4.2.12). Catalysed by 2,3-bisphosphoglycerate-dependent phosphoglycerate mutase: BH0285; 2,3-bisphosphoglycerate-independent phosphoglycerate mutase: pgm (BH3557).
* alpha-D-Glucose 6-phosphate <=> beta-D-Fructose 6-phosphate (R02740, EC 5.3.1.9). Catalysed by glucose-6-phosphate isomerase: pgi.
* 2,5-Dihydroxybenzoate <=> Maleylpyruvate. 2,5-Dihydroxybenzoate + Oxygen <=> Maleylpyruvate (R02656, EC 1.13.11.4). Catalysed by gentisate 1,2-dioxygenase: BH2002, BH2004.
* 3-Fumarylpyruvate <=> Fumarate + Pyruvate. 3-Fumarylpyruvate + H2O <=> Fumarate + Pyruvate (R01085, EC 3.7.1.5). Catalysed by acylpyruvate hydrolase: BH2000.
* 4-Hydroxybenzoate <=> Phenol. 4-Hydroxybenzoate <=> Phenol + CO2 (R01238, EC 4.1.1.61). Catalysed by flavin prenyltransferase: BH1651.
* 2,3-Dihydroxytoluene <=> 2-Hydroxy-6-keto-2,4-heptadienoate. 2,3-Dihydroxytoluene + Oxygen <=> 2-Hydroxy-6-keto-2,4-heptadienoate (R04089, EC 1.13.11.2). Catalysed by catechol 2,3-dioxygenase: BH3305.
* S-(Hydroxymethyl)glutathione <=> S-Formylglutathione. S-(Hydroxymethyl)glutathione + NAD+ <=> S-Formylglutathione + NADH + H+ (R06983, EC 1.1.1.284). Catalysed by S-(hydroxymethyl)glutathione dehydrogenase / alcohol dehydrogenase: adhB (BH1829).
* D-Gluconic acid <=> 6-Phospho-D-gluconate. ATP + D-Gluconic acid <=> ADP + 6-Phospho-D-gluconate (R01737, EC 2.7.1.12). Catalysed by gluconokinase: gntK (BH2676).
* 2-Dehydro-3-deoxy-D-gluconate <=> (4S)-4,6-Dihydroxy-2,5-dioxohexanoate. 2-Dehydro-3-deoxy-D-gluconate + NAD+ <=> (4S)-4,6-Dihydroxy-2,5-dioxohexanoate + NADH + H+ (R01542, EC 1.1.1.127). Catalysed by 2-dehydro-3-deoxy-D-gluconate 5-dehydrogenase: kduD (BH2167).
* L-Aspartate 4-semialdehyde <=> (2S,4S)-4-Hydroxy-2,3,4,5-tetrahydrodipicolinate. L-Aspartate 4-semialdehyde + Pyruvate <=> (2S,4S)-4-Hydroxy-2,3,4,5-tetrahydrodipicolinate + H2O (R10147, EC 4.3.3.7). Catalysed by 4-hydroxy-tetrahydrodipicolinate synthase: BH1742, dapA (BH2399).
* L-2,4-Diaminobutanoate <=> 1,3-Diaminopropane. L-2,4-Diaminobutanoate <=> 1,3-Diaminopropane + CO2 (R07650, EC 4.1.1.86). Catalysed by L-2,4-diaminobutyrate decarboxylase: BH0566, ddc (BH2623).
* 3-Hydroxypimeloyl-CoA <=> 3-Oxopimeloyl-CoA. 3-Hydroxypimeloyl-CoA + NAD+ <=> 3-Oxopimeloyl-CoA + NADH + H+ (R05305, EC 1.1.1.35). Catalysed by 3-hydroxyacyl-CoA dehydrogenase: BH3488.
* 3-Oxopimeloyl-CoA <=> Glutaryl-CoA. 3-Oxopimeloyl-CoA + CoA <=> Glutaryl-CoA + Acetyl-CoA (R05586, EC 2.3.1.16). Catalysed by acetyl-CoA acyltransferase: BH3487.
* Xanthine <=> Urate. Xanthine + NAD+ + H2O <=> Urate + NADH + H+ (R02103, EC 1.17.1.4). Catalysed by xanthine dehydrogenase molybdenum-binding subunit: BH0748; xanthine dehydrogenase FAD-binding subunit: BH0747; xanthine dehydrogenase iron-sulfur-binding subunit: BH0749.
* Urate <=> 5-Hydroxyisourate. Urate + Oxygen + H2O <=> 5-Hydroxyisourate + Hydrogen peroxide (R02106, EC 1.7.3.3). Catalysed by urate oxidase / 2-oxo-4-hydroxy-4-carboxy-5-ureidoimidazoline decarboxylase: BH0759.
* 5-Hydroxyisourate <=> 5-Hydroxy-2-oxo-4-ureido-2,5-dihydro-1H-imidazole-5-carboxylate. 5-Hydroxyisourate + H2O <=> 5-Hydroxy-2-oxo-4-ureido-2,5-dihydro-1H-imidazole-5-carboxylate (R06601, EC 3.5.2.17). Catalysed by 5-hydroxyisourate hydrolase: BH0760.
* 5-Hydroxy-2-oxo-4-ureido-2,5-dihydro-1H-imidazole-5-carboxylate <=> (S)-Allantoin. 5-Hydroxy-2-oxo-4-ureido-2,5-dihydro-1H-imidazole-5-carboxylate <=> (S)-Allantoin + CO2 (R06604, EC 4.1.1.97). Catalysed by urate oxidase / 2-oxo-4-hydroxy-4-carboxy-5-ureidoimidazoline decarboxylase: BH0759.
* (S)-Allantoin <=> Allantoate. (S)-Allantoin + H2O <=> Allantoate (R02425, EC 3.5.2.5). Catalysed by allantoinase: BH2309.
* Urea <=> HCO3- + Ammonia. Urea + 2 H2O <=> HCO3- + 2 Ammonia (R13420, EC 3.5.1.5). Catalysed by urease subunit alpha: ureC (BH0254); urease subunit beta: ureB (BH0253); urease subunit gamma: ureA (BH0252).
* Ammonia <=> L-Glutamine. ATP + L-Glutamate + Ammonia <=> ADP + Orthophosphate + L-Glutamine (R00253, EC 6.3.1.2). Catalysed by glutamine synthetase: glnA (BH2360), BH3867.
* Allantoate <=> (S)-Ureidoglycine. Allantoate + H2O <=> (S)-Ureidoglycine + Ammonia + CO2 (R02423, EC 3.5.3.9). Catalysed by allantoate deiminase: BH0761.
* 1,3,7-Trimethyluric acid <=> 3,6,8-Trimethylallantoin. 1,3,7-Trimethyluric acid + Oxygen + 2 H2O <=> 3,6,8-Trimethylallantoin + CO2 + Hydrogen peroxide (R07981, EC 1.7.3.3). Catalysed by urate oxidase / 2-oxo-4-hydroxy-4-carboxy-5-ureidoimidazoline decarboxylase: BH0759.
* Acrylic acid <=> Acrylamide. Acrylic acid + Ammonia <=> Acrylamide + H2O (R05551, EC 3.5.1.4). Catalysed by amidase: BH0025.
* 3'-Phosphoadenylyl sulfate <=> Adenylyl sulfate. 3'-Phosphoadenylyl sulfate + H2O <=> Adenylyl sulfate + Orthophosphate (R00508, EC 3.1.3.7). Catalysed by bifunctional oligoribonuclease and PAP phosphatase NrnA: BH3173.
* O-Succinyl-L-homoserine + Hydrogen sulfide <=> L-Homocysteine + Succinate (R01288, EC 2.5.1.48). Catalysed by cystathionine gamma-synthase: BH0542, metB (BH1627), BH1736.
* Thiosulfate <=> Sulfite. Thiosulfate + Cyanide ion <=> Sulfite + Thiocyanate (R01931, EC 2.8.1.1). Catalysed by thiosulfate/3-mercaptopyruvate sulfurtransferase: BH1708.
* D-Glucose 1-phosphate <=> UDP-glucose. UTP + D-Glucose 1-phosphate <=> Diphosphate + UDP-glucose (R00289, EC 2.7.7.9). Catalysed by UTP--glucose-1-phosphate uridylyltransferase: BH2303, BH3652, gtaB (BH3717).
* UDP-glucose <=> UDP-glucuronate. UDP-glucose + H2O + 2 NAD+ <=> UDP-glucuronate + 2 NADH + 2 H+ (R00286, EC 1.1.1.22). Catalysed by UDPglucose 6-dehydrogenase: BH3708.
* Ethanol <=> Acetaldehyde. Ethanol + NAD+ <=> Acetaldehyde + NADH + H+ (R00754, EC 1.1.1.1). Catalysed by S-(hydroxymethyl)glutathione dehydrogenase / alcohol dehydrogenase: adhB; alcohol dehydrogenase, propanol-preferring: BH0538.
* D-Fructose 1-phosphate <=> Glycerone phosphate. D-Fructose 1-phosphate <=> Glycerone phosphate + D-Glyceraldehyde (R02568, EC 4.1.2.13). Catalysed by fructose-bisphosphate aldolase, class II: fbaA.
* alpha-D-Glucose <=> beta-D-Glucose (R01602, EC 5.1.3.3). Catalysed by aldose 1-epimerase: BH2755.
* beta-D-Glucose <=> beta-D-Glucose 6-phosphate. ATP + beta-D-Glucose <=> ADP + beta-D-Glucose 6-phosphate (R01600, EC 2.7.1.2). Catalysed by glucokinase: BH0797, glk (BH1425).
* alpha-D-Glucose <=> alpha-D-Glucose 6-phosphate. ATP + alpha-D-Glucose <=> ADP + alpha-D-Glucose 6-phosphate (R01786, EC 2.7.1.2). Catalysed by glucokinase: BH0797, glk.
* D-Glucose 1-phosphate <=> alpha-D-Glucose 6-phosphate (R00959, EC 5.4.2.2). Catalysed by phosphoglucomutase: BH1106.
* Butanoyl-CoA <=> Crotonoyl-CoA. Butanoyl-CoA + FAD <=> FADH2 + Crotonoyl-CoA (R01175, EC 1.3.8.1). Catalysed by butyryl-CoA dehydrogenase: acdA (BH3798).
* myo-Inositol <=> 2,4,6/3,5-Pentahydroxycyclohexanone. myo-Inositol + NAD+ <=> 2,4,6/3,5-Pentahydroxycyclohexanone + NADH + H+ (R01183, EC 1.1.1.18). Catalysed by myo-inositol 2-dehydrogenase / D-chiro-inositol 1-dehydrogenase: BH2220, BH2221, iolG (BH2316).
* 2,4,6/3,5-Pentahydroxycyclohexanone <=> 3D-3,5/4-Trihydroxycyclohexane-1,2-dione. 2,4,6/3,5-Pentahydroxycyclohexanone <=> 3D-3,5/4-Trihydroxycyclohexane-1,2-dione + H2O (R02782, EC 4.2.1.44). Catalysed by inosose dehydratase: iolE (BH2317).
* 3D-3,5/4-Trihydroxycyclohexane-1,2-dione <=> 5-Deoxy-D-glucuronate. 3D-3,5/4-Trihydroxycyclohexane-1,2-dione + H2O <=> 5-Deoxy-D-glucuronate (R08603, EC 3.7.1.22). Catalysed by 3D-(3,5/4)-trihydroxycyclohexane-1,2-dione acylhydrolase (decyclizing): iolD (BH2318).
* 5-Deoxy-D-glucuronate <=> 2-Deoxy-5-keto-D-gluconic acid (R08503, EC 5.3.1.30). Catalysed by 5-deoxy-glucuronate isomerase: iolB (BH2320).
* 2-Deoxy-5-keto-D-gluconic acid <=> 2-Deoxy-5-keto-D-gluconic acid 6-phosphate. 2-Deoxy-5-keto-D-gluconic acid + ATP <=> 2-Deoxy-5-keto-D-gluconic acid 6-phosphate + ADP (R05661, EC 2.7.1.92). Catalysed by 5-dehydro-2-deoxygluconokinase: iolC (BH2319).
* 2-Deoxy-5-keto-D-gluconic acid 6-phosphate <=> Glycerone phosphate. 2-Deoxy-5-keto-D-gluconic acid 6-phosphate <=> 3-Oxopropanoate + Glycerone phosphate (R05378, EC 4.1.2.29). Catalysed by 6-phospho-5-dehydro-2-deoxy-D-gluconate aldolase: BH2314.
* D-Glucuronate <=> D-Fructuronate (R01482, EC 5.3.1.12). Catalysed by glucuronate isomerase: BH0705.
* L-Homoserine <=> O-Phospho-L-homoserine. ATP + L-Homoserine <=> ADP + O-Phospho-L-homoserine (R01771, EC 2.7.1.39). Catalysed by homoserine kinase: thrB (BH3420).
* O-Phospho-L-homoserine <=> L-Threonine. O-Phospho-L-homoserine + H2O <=> L-Threonine + Orthophosphate (R01466, EC 4.2.3.1). Catalysed by threonine synthase: thrC (BH3421).
* L-Threonine <=> Glycine. L-Threonine <=> Glycine + Acetaldehyde (R00751, EC 4.1.2.48). Catalysed by threonine aldolase: BH3283.
* L-Homoserine <=> L-Aspartate 4-semialdehyde. L-Homoserine + NAD+ <=> L-Aspartate 4-semialdehyde + NADH + H+ (R01773, EC 1.1.1.3). Catalysed by homoserine dehydrogenase: BH1253, BH1737, hom (BH3422).
* L-Homoserine <=> L-Aspartate 4-semialdehyde. L-Homoserine + NADP+ <=> L-Aspartate 4-semialdehyde + NADPH + H+ (R01775, EC 1.1.1.3). Catalysed by homoserine dehydrogenase: BH1253, BH1737, hom.
* L-Homoserine <=> O-Succinyl-L-homoserine. Succinyl-CoA + L-Homoserine <=> CoA + O-Succinyl-L-homoserine (R01777, EC 2.3.1.46). Catalysed by homoserine O-succinyltransferase/O-acetyltransferase: BH2280.
* Pectate <=> 4-(4-Deoxy-alpha-D-gluc-4-enuronosyl)-D-galacturonate. Pectate <=> 4-(4-Deoxy-alpha-D-gluc-4-enuronosyl)-D-galacturonate + Pectate (R02361, EC 4.2.2.2, 4.2.2.9). Catalysed by pectate lyase: BH0698, BH3819; pectate disaccharide-lyase: pelX (BH0494).
* L-Rhamnose <=> L-Rhamnulose (R02437, EC 5.3.1.14). Catalysed by L-rhamnose isomerase: BH1552.
* L-Rhamnulose <=> L-Rhamnulose 1-phosphate. ATP + L-Rhamnulose <=> ADP + L-Rhamnulose 1-phosphate (R03014, EC 2.7.1.5). Catalysed by rhamnulokinase: BH1551.
* (S)-Lactate <=> Pyruvate. (S)-Lactate + NAD+ <=> Pyruvate + NADH + H+ (R00703, EC 1.1.1.27). Catalysed by L-lactate dehydrogenase: lctE (BH3937).
* 4-Hydroxyphenylacetate <=> 3,4-Dihydroxyphenylacetate. 4-Hydroxyphenylacetate + Oxygen + NADH + H+ <=> 3,4-Dihydroxyphenylacetate + NAD+ + H2O (R02698, EC 1.14.14.9). Catalysed by 4-hydroxyphenylacetate 3-monooxygenase: BH3836.
* N-Succinyl-LL-2,6-diaminoheptanedioate <=> LL-2,6-Diaminoheptanedioate. N-Succinyl-LL-2,6-diaminoheptanedioate + H2O <=> Succinate + LL-2,6-Diaminoheptanedioate (R02734, EC 3.5.1.18). Catalysed by succinyl-diaminopimelate desuccinylase: BH3272.
* LL-2,6-Diaminoheptanedioate <=> meso-2,6-Diaminoheptanedioate (R02735, EC 5.1.1.7). Catalysed by diaminopimelate epimerase: BH3412.
* meso-2,6-Diaminoheptanedioate <=> L-Lysine. meso-2,6-Diaminoheptanedioate <=> L-Lysine + CO2 (R00451, EC 4.1.1.20). Catalysed by diaminopimelate decarboxylase: BH1544.
* 4-Hydroxy-3-methoxy-benzaldehyde <=> Vanillate. 4-Hydroxy-3-methoxy-benzaldehyde + NAD+ + H2O <=> Vanillate + NADH + H+ (R05699, EC 1.2.1.67). Catalysed by vanillin dehydrogenase: BH1005.
* D-Fructose <=> D-Fructose 1-phosphate. Protein N(pi)-phospho-L-histidine + D-Fructose <=> Protein histidine + D-Fructose 1-phosphate (R03232, EC 2.7.1.202). Catalysed by fructose PTS system EIIBC or EIIC component: fruA (BH0828).
* D-Allose 6-phosphate <=> D-Allulose 6-phosphate (R09030, EC 5.3.1.6). Catalysed by ribose 5-phosphate isomerase B: BH3767.
* 3-Hydroxy-3-(4-methylpent-3-en-1-yl)glutaryl-CoA <=> 7-Methyl-3-oxo-6-octenoyl-CoA. 3-Hydroxy-3-(4-methylpent-3-en-1-yl)glutaryl-CoA <=> 7-Methyl-3-oxo-6-octenoyl-CoA + Acetate (R08090, EC 4.1.3.4). Catalysed by hydroxymethylglutaryl-CoA lyase: BH1134.
* 7-Methyl-3-oxo-6-octenoyl-CoA <=> 5-Methylhex-4-enoyl-CoA + Acetyl-CoA. 7-Methyl-3-oxo-6-octenoyl-CoA + CoA <=> 5-Methylhex-4-enoyl-CoA + Acetyl-CoA (R08091, EC 2.3.1.16). Catalysed by acetyl-CoA acyltransferase: BH3487.
* (2E)-5-Methylhexa-2,4-dienoyl-CoA <=> 3-Hydroxy-5-methylhex-4-enoyl-CoA. (2E)-5-Methylhexa-2,4-dienoyl-CoA + H2O <=> 3-Hydroxy-5-methylhex-4-enoyl-CoA (R08093, EC 4.2.1.17). Catalysed by enoyl-CoA hydratase: BH0201.
* 5-Methyl-3-oxo-4-hexenoyl-CoA <=> 3-Methylcrotonyl-CoA. 5-Methyl-3-oxo-4-hexenoyl-CoA + CoA <=> 3-Methylcrotonyl-CoA + Acetyl-CoA (R08095, EC 2.3.1.16). Catalysed by acetyl-CoA acyltransferase: BH3487.
* O-Phospho-L-serine <=> 3-Phosphonooxypyruvate. O-Phospho-L-serine + 2-Oxoglutarate <=> 3-Phosphonooxypyruvate + L-Glutamate (R04173, EC 2.6.1.52). Catalysed by phosphoserine aminotransferase: serC (BH1188).
* 2,3,4,5-Tetrahydrodipicolinate <=> (2S,4S)-4-Hydroxy-2,3,4,5-tetrahydrodipicolinate. 2,3,4,5-Tetrahydrodipicolinate + NAD+ + H2O <=> (2S,4S)-4-Hydroxy-2,3,4,5-tetrahydrodipicolinate + NADH + H+ (R04198, EC 1.17.1.8). Catalysed by 4-hydroxy-tetrahydrodipicolinate reductase: dapB (BH1680).
* 2,3,4,5-Tetrahydrodipicolinate <=> (2S,4S)-4-Hydroxy-2,3,4,5-tetrahydrodipicolinate. 2,3,4,5-Tetrahydrodipicolinate + NADP+ + H2O <=> (2S,4S)-4-Hydroxy-2,3,4,5-tetrahydrodipicolinate + NADPH + H+ (R04199, EC 1.17.1.8). Catalysed by 4-hydroxy-tetrahydrodipicolinate reductase: dapB.
* N-Succinyl-LL-2,6-diaminoheptanedioate <=> N-Succinyl-2-L-amino-6-oxoheptanedioate. N-Succinyl-LL-2,6-diaminoheptanedioate + 2-Oxoglutarate <=> N-Succinyl-2-L-amino-6-oxoheptanedioate + L-Glutamate (R04475, EC 2.6.1.17). Catalysed by acetylornithine/N-succinyldiaminopimelate aminotransferase: argD (BH2897).
* 3-Sulfocatechol <=> 2-Hydroxymuconate. 3-Sulfocatechol + Oxygen + H2O <=> 2-Hydroxymuconate + Sulfite (R07795, EC 1.13.11.2). Catalysed by catechol 2,3-dioxygenase: BH3305.
* Chloroacetaldehyde <=> Chloroacetic acid. Chloroacetaldehyde + NAD+ + H2O <=> Chloroacetic acid + NADH + H+ (R05286, EC 1.2.1.3). Catalysed by aldehyde dehydrogenase (NAD+): gbsA, dhaS, BH0865, BH2010.
* trans-3-Chloro-2-propene-1-ol <=> trans-3-Chloroallyl aldehyde. trans-3-Chloro-2-propene-1-ol + NAD+ <=> trans-3-Chloroallyl aldehyde + NADH + H+ (R05233, EC 1.1.1.1). Catalysed by S-(hydroxymethyl)glutathione dehydrogenase / alcohol dehydrogenase: adhB; alcohol dehydrogenase, propanol-preferring: BH0538.
* trans-3-Chloroallyl aldehyde <=> trans-3-Chloroacrylic acid. trans-3-Chloroallyl aldehyde + H2O <=> trans-3-Chloroacrylic acid + 2 H+ (R05237, EC 1.2.1.3). Catalysed by aldehyde dehydrogenase (NAD+): gbsA, dhaS, BH0865, BH2010.
* cis-3-Chloro-2-propene-1-ol <=> cis-3-Chloroallyl aldehyde. cis-3-Chloro-2-propene-1-ol + NAD+ <=> cis-3-Chloroallyl aldehyde + NADH + H+ (R05234, EC 1.1.1.1). Catalysed by S-(hydroxymethyl)glutathione dehydrogenase / alcohol dehydrogenase: adhB; alcohol dehydrogenase, propanol-preferring: BH0538.
* cis-3-Chloroallyl aldehyde <=> cis-3-Chloroacrylic acid. cis-3-Chloroallyl aldehyde + H2O <=> cis-3-Chloroacrylic acid + 2 H+ (R05238, EC 1.2.1.3). Catalysed by aldehyde dehydrogenase (NAD+): gbsA, dhaS, BH0865, BH2010.
* 3-Vinylcatechol <=> 2-Hydroxy-6-oxoocta-2,4,7-trienoate. 3-Vinylcatechol + Oxygen <=> 2-Hydroxy-6-oxoocta-2,4,7-trienoate (R05404, EC 1.13.11.2). Catalysed by catechol 2,3-dioxygenase: BH3305.
* Benzoylacetyl-CoA <=> Benzoyl-CoA. Benzoylacetyl-CoA + CoA <=> Benzoyl-CoA + Acetyl-CoA (R05506, EC 2.3.1.16). Catalysed by acetyl-CoA acyltransferase: BH3487.
* 3-(3-Hydroxyphenyl)propanoic acid <=> 3-(2,3-Dihydroxyphenyl)propanoate. 3-(3-Hydroxyphenyl)propanoic acid + Oxygen + NADH + H+ <=> 3-(2,3-Dihydroxyphenyl)propanoate + H2O + NAD+ (R06786, EC 1.14.13.127). Catalysed by 3-(3-hydroxy-phenyl)propionate hydroxylase: BH1998.
* 4-Chlorocatechol <=> 5-Chloro-2-hydroxymuconic semialdehyde. 4-Chlorocatechol + Oxygen <=> 5-Chloro-2-hydroxymuconic semialdehyde (R05406, EC 1.13.11.2). Catalysed by catechol 2,3-dioxygenase: BH3305.
* Lactoyl-CoA <=> (S)-Lactate. Lactoyl-CoA + Acetate <=> (S)-Lactate + Acetyl-CoA (R05508, EC 2.8.3.1). Catalysed by propionate CoA-transferase: BH3898.
* D-Mannonate <=> 2-Dehydro-3-deoxy-D-gluconate. D-Mannonate <=> 2-Dehydro-3-deoxy-D-gluconate + H2O (R05606, EC 4.2.1.8). Catalysed by mannonate dehydratase: BH0706, BH1063.
* 1-Hydroxymethylnaphthalene <=> 1-Naphthaldehyde. 1-Hydroxymethylnaphthalene + NAD+ <=> 1-Naphthaldehyde + NADH + H+ (R06917, EC 1.1.1.1). Catalysed by S-(hydroxymethyl)glutathione dehydrogenase / alcohol dehydrogenase: adhB; alcohol dehydrogenase, propanol-preferring: BH0538.
* (2-Naphthyl)methanol <=> 2-Naphthaldehyde. (2-Naphthyl)methanol + NAD+ <=> 2-Naphthaldehyde + NADH + H+ (R06927, EC 1.1.1.1). Catalysed by S-(hydroxymethyl)glutathione dehydrogenase / alcohol dehydrogenase: adhB; alcohol dehydrogenase, propanol-preferring: BH0538.
* 2-Phenylacetamide <=> Phenylacetic acid. 2-Phenylacetamide + H2O <=> Phenylacetic acid + Ammonia (R02540, EC 3.5.1.4). Catalysed by amidase: BH0025.
* 3-Hydroxy-5-oxohexanoate <=> 3-Hydroxy-5-oxohexanoyl-CoA. 3-Hydroxy-5-oxohexanoate + Acetyl-CoA <=> 3-Hydroxy-5-oxohexanoyl-CoA + Acetate (R07832, EC 2.8.3.8). Catalysed by acetate CoA/acetoacetate CoA-transferase alpha subunit: BH2259.
* Benzamide <=> Benzoate. Benzamide + H2O <=> Benzoate + Ammonia (R05590, EC 3.5.1.4). Catalysed by amidase: BH0025.
* 1D-chiro-Inositol <=> 1-Keto-D-chiro-inositol. 1D-chiro-Inositol + NAD+ <=> 1-Keto-D-chiro-inositol + NADH + H+ (R09951, EC 1.1.1.369). Catalysed by myo-inositol 2-dehydrogenase / D-chiro-inositol 1-dehydrogenase: BH2220, BH2221, iolG.
* 1-Keto-D-chiro-inositol <=> 2,4,6/3,5-Pentahydroxycyclohexanone (R09952, EC 5.3.99.11). Catalysed by 2-keto-myo-inositol isomerase: iolI (BH2315).
* scyllo-Inositol <=> 2,4,6/3,5-Pentahydroxycyclohexanone. scyllo-Inositol + NADP+ <=> 2,4,6/3,5-Pentahydroxycyclohexanone + NADPH + H+ (R09954, EC 1.1.1.-). Catalysed by scyllo-inositol 2-dehydrogenase (NADP+): BH2703.
* Methanesulfonic acid <=> Sulfite. Methanesulfonic acid + Reduced FMN + Oxygen <=> FMN + Sulfite + H2O + Formaldehyde (R10206, EC 1.14.14.34, 1.14.14.5). Catalysed by FMN reductase: ssuE (BH3321).
* 3,24-Dioxocholest-4-en-26-oyl-CoA <=> 3-Oxochol-4-en-24-oyl-CoA. 3,24-Dioxocholest-4-en-26-oyl-CoA + CoA <=> 3-Oxochol-4-en-24-oyl-CoA + Propanoyl-CoA (R13467, EC 2.3.1.16). Catalysed by acetyl-CoA acyltransferase: BH3487.
* 3,22-Dioxochol-4-en-24-oyl-CoA <=> 3-Oxopregnene-20-carboxyl-CoA. 3,22-Dioxochol-4-en-24-oyl-CoA + CoA <=> 3-Oxopregnene-20-carboxyl-CoA + Acetyl-CoA (R13471, EC 2.3.1.16). Catalysed by acetyl-CoA acyltransferase: BH3487.
* 3-[(3aS,4S,5R,7aS)-5-Hydroxy-7a-methyl-1-oxooctahydro-1H-inden-4-yl]-3-oxopropanoyl-CoA <=> (3aS,4S,5R,7aS)-5-Hydroxy-7a-methyl-1-oxooctahydro-1H-indene-4-carboxyl-CoA + Acetyl-CoA. 3-[(3aS,4S,5R,7aS)-5-Hydroxy-7a-methyl-1-oxooctahydro-1H-inden-4-yl]-3-oxopropanoyl-CoA + CoA <=> (3aS,4S,5R,7aS)-5-Hydroxy-7a-methyl-1-oxooctahydro-1H-indene-4-carboxyl-CoA + Acetyl-CoA (R13479, EC 2.3.1.16). Catalysed by acetyl-CoA acyltransferase: BH3487.
* 9-Carboxy-6-methyl-3,7-dioxononanoyl-CoA <=> 7-Carboxy-4-methyl-5-oxoheptanoyl-CoA. 9-Carboxy-6-methyl-3,7-dioxononanoyl-CoA + CoA <=> 7-Carboxy-4-methyl-5-oxoheptanoyl-CoA + Acetyl-CoA (R13483, EC 2.3.1.16). Catalysed by acetyl-CoA acyltransferase: BH3487.

## Other genes on the map
* kduI (BH2166): 5-keto-4-deoxyuronate isomerase [K01815; EC 5.3.1.17]
* kdgF (BH0496): pectin degradation protein [K26933; EC 4.2.99.25]

## Modules complete in this genome
* Ectoine biosynthesis, aspartate => ectoine (M00033)
* Pentose phosphate pathway, non-oxidative phase, fructose-6P => ribose-5P (M00007)
* Assimilatory sulfate reduction, sulfate => H2S (M00176)
* Assimilatory nitrate reduction, nitrate => ammonia (M00531)
* Phosphate acetyltransferase-acetate kinase pathway, acetyl-CoA => acetate (M00579)
* Methylcitrate cycle (M00982)
